Reactions with no subsystem in an organism or community that the file does not name
Subsystem of YT_bin_39_pep (JianfengLiu1/Biohydrogen_GEMs_iMeta), a genome-scale metabolic model of an organism or community that the file does not name. It holds 139 reactions and 6 genes.

1. Phosphoadenylyl selenate reductase  thioredoxin
   3'-Phosphoadenylylselenate + Reduced thioredoxin -> 2 H+ + Adenosine 3',5'-bisphosphate + Selenite + Oxidized thioredoxin  (cytosol)
   Genes: YT_bin_39_GM001157

2. Phosphomethylpyrimidine synthase
   5-amino-1-(5-phospho-D-ribosyl)imidazole + S-Adenosyl-L-methionine -> 4-Amino-2-methyl-5-phosphomethylpyrimidine + Carbon monoxide + 5'-Deoxyadenosine + Formate + H+ + L-Methionine  (cytosol)
   Genes: YT_bin_39_GM000157

3. 4-amino-5-hydroxymethyl-2-methylpyrimidine 5-phosphotransferase (ATP)
   4-Amino-2-methyl-5-phosphomethylpyrimidine + ATP -> 2-Methyl-4-amino-5-hydroxymethylpyrimidine diphosphate + ADP + H+  (cytosol)

4. Biomass reaction
   0.000223 10-Formyltetrahydrofolate + 0.513689 L-Alanine + 0.000223 S-Adenosyl-L-methionine + 0.295792 L-Arginine + 0.241055 L-Asparagine + 0.241055 L-Aspartate + 54.1248 ATP + 0.005205 Calcium + 0.005205 Chloride + 0.000576 CoA + 0.0001 Co2+ + 0.133508 CTP + 0.000709 Copper + 0.09158 L-Cysteine + 0.026166 DATP + 0.027017 DCTP + 0.027017 DGTP + 0.026166 DTTP + 0.000223 FAD + 0.006715 Fe2+ + 0.007808 Iron (Fe3+) + 0.26316 L-Glutamine + 0.26316 L-Glutamate + 0.612638 Glycine + 0.215096 GTP + 48.6015 H2O + 0.094738 L-Histidine + 0.290529 L-Isoleucine + 0.195193 Potassium + 0.450531 L-Leucine + 0.343161 L-Lysine + 0.153686 L-Methionine + 0.008675 Magnesium + 0.000223 5,10-Methylenetetrahydrofolate + 0.000691 Manganese + 0.0001 Menaquinol 8 + 0.001831 NAD+ + 0.000447 NADP+ + 0.185265 L-Phenylalanine + 0.221055 L-Proline + 0.000223 Pyridoxal 5'-phosphate + 0.000223 Riboflavin C17H20N4O6 + 0.215792 L-Serine + 0.004338 Sulfate + 0.000223 5,6,7,8-Tetrahydrofolate + 0.000223 Thiamine diphosphate + 0.253687 L-Threonine + 0.056843 L-Tryptophan + 0.137896 L-Tyrosine + 0.1 Undecaprenyl-diphospho-N-acetylmuramoyl-(N-acetylglucosamine)-L-ala-D-glu-meso-2,6-diaminopimeloyl-D-ala-D-ala + 0.144104 UTP + 0.423162 L-Valine + 0.000341 Zinc -> 53.95 ADP + 53.95 H+ + 53.9457 Phosphate + 0.773903 Diphosphate  (cytosol)

5. Anthranilate synthase (NH3)
   Chorismate + Ammonia -> Anthranilate + H2O + Pyruvate  (cytosol)
   Genes: YT_bin_39_GM000417

6. Catalase  periplasm
   2 Hydrogen peroxide -> 2 H2O + O2  (periplasm)
   Genes: YT_bin_39_GM000952

7. Glutamine synthetase
   ATP + L-Glutamate + Ammonia -> ADP + L-Glutamine + Phosphate  (cytosol)
   Genes: YT_bin_39_GM000711

8. Carboxylic acid dissociation
   H+ + Bicarbonate <-> Carbonic acid  (cytosol)
   Genes: none (spontaneous)

9. Tryptophan synthase
   C'-(3-Indolyl)-glycerol 3-phosphate -> Glyceraldehyde 3-phosphate + Indole  (cytosol)
   Genes: YT_bin_39_GM000086

10. Tryptophan synthase
   Indole + L-Serine <-> H2O + L-Tryptophan  (cytosol)
   Genes: YT_bin_39_GM000086

11. (S)-Propane-1,2-diol exchange
   (S)-Propane-1,2-diol <->  (extracellular space)

12. 3'-cmp exchange
   3 CMP <->  (extracellular space)

13. 4-Hydroxy-benzyl alcohol exchange
   4-Hydroxy-benzyl alcohol <->  (extracellular space)

14. EX_5drib_e
   5'-deoxyribose <->  (extracellular space)

15. Alpha L Arabinan exchange
   Alpha L Arabinan <->  (extracellular space)

16. R  3 hydroxy cis myristol 7 en exchange
   3 hydroxy cis myristol 7 en <->  (extracellular space)

17. Acetaldehyde exchange
   Acetaldehyde <->  (extracellular space)

18. N-Acetyl-D-glucosamine exchange
   N-Acetyl-D-glucosamine <->  (extracellular space)

19. EX actn R LPAREN e RPAREN
   R Acetoin <->  (extracellular space)

20. Ala L asp L exchange
   Ala L asp L <->  (extracellular space)

21. Ala L glu L exchange
   Ala L glu L <->  (extracellular space)

22. D-Alanine exchange
   D-Alanine <->  (extracellular space)

23. L-Alanine exchange
   L-Alanine <->  (extracellular space)

24. N-Acetyl-D-glucosamine(anhydrous)N-Acetylmuramic acid exchange
   N-Acetyl-D-glucosamine(anhydrous)N-Acetylmuramic acid <->  (extracellular space)

25. L-Arabinose exchange
   L-Arabinose <->  (extracellular space)

26. Alpha-L-Arabinan (3 subunits) exchange
   Alpha-L-Arabinan (3 subunits) <->  (extracellular space)

27. 4-Hydroxy-benzyl alcohol exchange
   Arbutin 6-phosphate <->  (extracellular space)

28. Arbutin exchange
   Arbutin <->  (extracellular space)

29. L-Arginine exchange
   L-Arginine <->  (extracellular space)

30. L-Asparagine exchange
   L-Asparagine <->  (extracellular space)

31. Arsenite exchange
   Arsenite <->  (extracellular space)

32. Arsenate exchange
   Arsenate <->  (extracellular space)

33. L-Aspartate exchange
   L-Aspartate <->  (extracellular space)

34. Biotin exchange
   Biotin <->  (extracellular space)

35. Benzoate exchange
   Benzoate <->  (extracellular space)

36. Calcium exchange, EC 3.6.3.8
   Calcium <->  (extracellular space)

37. Cellobiose exchange
   Cellobiose <->  (extracellular space)

38. Cys-Gly exchange
   Cys Gly <->  (extracellular space)

39. EX ch4s LPAREN e RPAREN
   Methanethiol <->  (extracellular space)

40. Citrate exchange
   Citrate <->  (extracellular space)

41. Chloride exchange
   Chloride <->  (extracellular space)

42. CO2 exchange
   CO2 <->  (extracellular space)

43. EX co LPAREN e RPAREN
   Carbon monoxide <->  (extracellular space)

44. Co2+ exchange
   Co2+ <->  (extracellular space)

45. Cu2+ exchange
   Copper <->  (extracellular space)

46. L-Cysteine exchange
   L-Cysteine <->  (extracellular space)

47. Cytidine exchange
   Cytidine <->  (extracellular space)

48. Dodecanoate (n-C12:0) exchange
   Dodecanoate (n-C12:0) <->  (extracellular space)

49. Ethanolamine exchange
   Ethanolamine <->  (extracellular space)

50. Formaldehyde exchange
   Formaldehyde <->  (extracellular space)

51. Fe2+ exchange
   Fe2+ <->  (extracellular space)

52. Fe3+ exchange
   Iron (Fe3+) <->  (extracellular space)

53. Ferrypyoverdine  P putida KT2440 specific  exchange
   Ferrypyoverdine P putida KT2440 specific <->  (extracellular space)

54. D-Fructose exchange
   D-Fructose <->  (extracellular space)

55. Beta D-Galactose exchange
   Beta D-Galactose <->  (extracellular space)

56. Galactomannan(n=4 repeat units mannose, beta-1,4 man) exchange
   Galactomannan(n=4 repeat units mannose, alpha-1,4 man) <->  (extracellular space)

57. Galactomannan(n=6 repeat units mannose, beta-1,4 man) exchange
   Galactomannan(n=6 repeat units mannose, alpha-1,4 man) <->  (extracellular space)

58. Galactitol exchange
   Galactitol <->  (extracellular space)

59. D-Galacturonate exchange
   D-Galacturonate <->  (extracellular space)

60. D-Glucosamine exchange
   D-Glucosamine <->  (extracellular space)

61. Glycolaldehyde exchange
   Glycolaldehyde <->  (extracellular space)

62. D-Glucose exchange
   D-Glucose <->  (extracellular space)

63. Glucomannan (n=4 repeat units, glc beta-1,4 man) exchange
   Glucomannan (n=4 repeat units, glc beta-1,4 man) <->  (extracellular space)

64. Glucomannan (n=6 repeat units, glc beta-1,4 man) exchange
   Glucomannan (n=6 repeat units, glc beta-1,4 man) <->  (extracellular space)

65. D-Gluconate exchange
   D-Gluconate <->  (extracellular space)

66. L-Glutamine exchange
   L-Glutamine <->  (extracellular space)

67. L-Glutamate exchange
   L-Glutamate <->  (extracellular space)

68. Gly asn L exchange
   Gly asn L <->  (extracellular space)

69. Gly asp L exchange
   Gly asp L <->  (extracellular space)

70. Glycine exchange
   Glycine <->  (extracellular space)

71. Gly glu L exchange
   Gly glu L <->  (extracellular space)

72. Gly pro L exchange
   Gly pro L C7H12N2O3 <->  (extracellular space)

73. Glycerol exchange
   Glycerol <->  (extracellular space)

74. Reduced glutathione exchange
   Reduced glutathione <->  (extracellular space)

75. H2 exchange
   Hydrogen <->  (extracellular space)

76. Hydrogen peroxide exchange
   Hydrogen peroxide <->  (extracellular space)

77. H2O exchange
   H2O <->  (extracellular space)

78. Hydrogen sulfide exchange
   Hydrogen sulfide <->  (extracellular space)

79. H+ exchange
   H+ <->  (extracellular space)

80. L-Histidine exchange
   L-Histidine <->  (extracellular space)

81. L-Isoleucine exchange
   L-Isoleucine <->  (extracellular space)

82. Indole exchange
   Indole <->  (extracellular space)

83. K+ exchange
   Potassium <->  (extracellular space)

84. Lactose exchange
   Lactose <->  (extracellular space)

85. L-Leucine exchange
   L-Leucine <->  (extracellular space)

86. L-Lysine exchange
   L-Lysine <->  (extracellular space)

87. EX malthp LPAREN e RPAREN
   Maltoheptaose <->  (extracellular space)

88. D Mannose 1 phosphate exchange
   D-Mannose 1-phosphate <->  (extracellular space)

89. D-Mannose exchange
   D-Mannose <->  (extracellular space)

90. Mannotetraose exchange
   Mannotetraose <->  (extracellular space)

91. Methanol exchange
   Methanol <->  (extracellular space)

92. Met L ala L exchange
   Met L ala L C8H16N2O3S <->  (extracellular space)

93. L-Methionine exchange
   L-Methionine <->  (extracellular space)

94. Mg exchange
   Magnesium <->  (extracellular space)

95. Mn2+ exchange
   Manganese <->  (extracellular space)

96. D-Mannitol 1-phosphate exchange
   D-Mannitol 1-phosphate <->  (extracellular space)

97. D-Mannitol exchange
   D-Mannitol <->  (extracellular space)

98. Ammonia exchange
   Ammonium <->  (extracellular space)

99. Nitrite exchange
   Nitrite <->  (extracellular space)

100. O2 exchange
   O2 <->  (extracellular space)

101. Octadecenoate (n-C18:1) exchange
   Octadecenoate (n-C18:1) <->  (extracellular space)

102. Oxalate exchange
   Oxalate <->  (extracellular space)

103. L-Phenylalanine exchange
   L-Phenylalanine <->  (extracellular space)

104. Protoheme exchange
   Protoheme <->  (extracellular space)

105. Phosphate exchange
   Phosphate <->  (extracellular space)

106. EX pime LPAREN e RPAREN
   Pimelate <->  (extracellular space)

107. Diphosphate exchange
   Diphosphate <->  (extracellular space)

108. L-Proline exchange
   L-Proline <->  (extracellular space)

109. L-Prolinylglycine exchange
   L-Prolinylglycine <->  (extracellular space)

110. EX_prohisglu_e
   Proline-histidine-glutamine tripeptide <->  (extracellular space)

111. Putrescine exchange
   Putrescine <->  (extracellular space)

112. Pyoverdine  P putida specific  exchange
   Pyoverdine P putida specific <->  (extracellular space)

113. Quinate exchange
   Quinate <->  (extracellular space)

114. EX s LPAREN e RPAREN
   Sulfur <->  (extracellular space)

115. D-Sorbitol exchange
   D-Sorbitol <->  (extracellular space)

116. Selenate exchange
   Selenate <->  (extracellular space)

117. L-Serine exchange
   L-Serine <->  (extracellular space)

118. EX_serglugly_e
   Serine-glutamine-glycine tripeptide <->  (extracellular space)

119. Selenite exchange
   Selenite <->  (extracellular space)

120. Sulfate exchange
   Sulfate <->  (extracellular space)

121. Spermidine exchange
   Spermidine <->  (extracellular space)

122. Succinate exchange
   Succinate <->  (extracellular space)

123. EX_tagur_e
   D-Tagaturonate <->  (extracellular space)

124. Thiamin exchange
   Thiamin <->  (extracellular space)

125. L-Threonine exchange
   L-Threonine <->  (extracellular space)

126. Trehalose exchange
   Trehalose <->  (extracellular space)

127. L-Tryptophan exchange
   L-Tryptophan <->  (extracellular space)

128. Thiosulfate exchange
   Thiosulfate <->  (extracellular space)

129. Trithionate Exchange
   Trithionate <->  (extracellular space)

130. L-Tyrosine exchange
   L-Tyrosine <->  (extracellular space)

131. Undecaprenyl diphosphate exchange
   Undecaprenyl diphosphate <->  (extracellular space)

132. Undecaprenyl phosphate exchange
   Undecaprenyl phosphate <->  (extracellular space)

133. Urea exchange
   Urea <->  (extracellular space)

134. L-Valine exchange
   L-Valine <->  (extracellular space)

135. D-Xylose exchange
   D-Xylose <->  (extracellular space)

136. Xylan (4 backbone units, 1 glcur side chain) exchange
   Xylan (4 backbone units, 1 glcur side chain) <->  (extracellular space)

137. Xylan (8 backbone units, 2 glcur side chain) exchange
   Xylan (8 backbone units, 2 glcur side chain) <->  (extracellular space)

138. L-Xylulose exchange
   L-Xylulose <->  (extracellular space)

139. Zinc exchange
   Zinc <->  (extracellular space)